The Consensus Genome-Scale Metabolic Model of Yeast (hongzhonglu/digital_cell_course): Transport [m, mm]
Organism: Saccharomyces cerevisiae S288C
4 reactions and 2 genes.

1. H+ transport, mitochondrion-mitochondrial membrane
   H+ [mitochondrion] ⇌ H+ [mitochondrial membrane]

2. glycerol 3-phosphate transport, mitochondrion-mitochondrial membrane
   glycerol 3-phosphate [mitochondrion] ⇌ glycerol 3-phosphate [mitochondrial membrane]

3. phosphate transport, mitochondrion-mitochondrial membrane
   phosphate [mitochondrion] ⇌ phosphate [mitochondrial membrane]
   Genes: PIC2 or MIR1

4. diphosphate transport, mitochondrion-mitochondrial membrane
   diphosphate [mitochondrion] ⇌ diphosphate [mitochondrial membrane]